One subsystem of 2702.96 (emmamglass/bacterialvaginosis_interactions), a genome-scale metabolic model of Gardnerella vaginalis: 10 reactions and 6 genes.
The model file names no subsystems; reactions are grouped by the subsystem or pathway that their identifiers have in BiGG, VMH, KEGG or MetaCyc, so a group may be only a fragment of its pathway.
The model names genes by KEGG entries, such as rha:RHA1_ro06665. These are probably homologs, not this organism's own genes.

1. Aminodeoxychorismate Synthase, EC 2.6.1.85
   L-Glutamine + Chorismate <-> ADC + L-Glutamate  (cytosol)
   Genes: rha:RHA1_ro06665

2. 7,8-dihydrofolate synthetase, EC 6.3.2.12, 6.3.2.17
   ATP + L-Glutamate + Dihydropteroate -> ADP + Phosphate + H+ + Dihydrofolate  (cytosol)
   Genes: pdo:PSDT_0643

3. Gtp 8,9-Hydrolase, EC 3.5.4.16
   H2O + GTP -> Formamidopyrimidine nucleoside triphosphate + H+  (cytosol)
   Genes: fva:FV113G1_34140 or bka:AH68_02315

4. Formamidopyrimidine Nucleoside Triphosphate Amidohydrolase, EC 3.5.4.16
   H2O + Formamidopyrimidine nucleoside triphosphate <-> 2,5-Diaminopyrimidine nucleoside triphosphate + Formate + H+  (cytosol)
   Genes: fva:FV113G1_34140 or bka:AH68_02315

5. 2,5-Diaminopyrimidine Nucleoside Triphosphate Mutase, EC 3.5.4.16
   2,5-Diaminopyrimidine nucleoside triphosphate <-> 2,5-Diamino-6-(5'-triphosphoryl-3',4'-trihydroxy-2'-oxopentyl)- amino-4-oxopyrimidine  (cytosol)
   Genes: fva:FV113G1_34140 or bka:AH68_02315

6. 2-Amino-4-Hydroxy-6-(Erythro-1,2,3-Trihydroxypropyl) Dihydropteridine Triphosphate Hydrolase, EC 3.5.4.16
   2,5-Diamino-6-(5'-triphosphoryl-3',4'-trihydroxy-2'-oxopentyl)- amino-4-oxopyrimidine -> 7,8-Dihydroneopterin 3'-triphosphate + H2O  (cytosol)
   Genes: fva:FV113G1_34140 or bka:AH68_02315

7. Dihydroneopterin Aldolase, EC 4.1.2.25
   Dihydroneopterin <-> Glycolaldehyde + 6-hydroxymethyl dihydropterin  (cytosol)
   Genes: sij:SCIP_0423

8. 2-Amino-4-hydroxy-6-hydroxymethyl-7,8-dihydropteridine:4-, EC 2.5.1.15
   6-hydroxymethyl dihydropterin + ABEE <-> H2O + Dihydropteroate  (cytosol)
   Genes: badl:BADO_0416

9. 2-amino-4-hydroxy-6-hydroxymethyldihydropteridine diphosphokinase, EC 2.7.6.3
   ATP + 6-hydroxymethyl dihydropterin <-> AMP + 2 H+ + 2-Amino-4-hydroxy-6-hydroxymethyl-7-8-dihydropteridinediphosphate  (cytosol)
   Genes: sij:SCIP_0423

10. (2-amino-4-hydroxy-7,8-dihydropteridin-6-yl)methyl-diphosphate:4-aminobenzoate 2-amino-4-hydroxydihydropteridine-6-methenyltransferase, EC 2.5.1.15
   ABEE + 2-Amino-4-hydroxy-6-hydroxymethyl-7-8-dihydropteridinediphosphate -> Dihydropteroate + PPi  (cytosol)
   Genes: badl:BADO_0416

Genes: rha:RHA1_ro06665, badl:BADO_0416, fva:FV113G1_34140, bka:AH68_02315, pdo:PSDT_0643, sij:SCIP_0423

Subsystem: Folate biosynthesis